Pathway: Metabolic pathways - Grus americana (Whooping crane) (part 1 of 10)
KEGG pathway game01100
Organism: Grus americana (Whooping crane) (Eukaryotes > Animals > Birds > other Neoaves)
Derived from the reference map by orthology, which does not show that the pathway is active here.
Only part of this genome's gene assignments is listed here.
Class: Pathway map

## Fatty acid biosynthesis, elongation (module M00083, complete in this genome)
Step 1: Acetyl-[acyl-carrier protein] + Malonyl-[acyl-carrier protein] <=> Acetoacetyl-[acp]. Acetyl-[acyl-carrier protein] + Malonyl-[acyl-carrier protein] <=> Acetoacetyl-[acp] + CO2 + Acyl-carrier protein (R04355, EC 2.3.1.179, 2.3.1.85). Catalysed by fatty acid synthase, animal type: FASN (129214481); 3-oxoacyl-[acyl-carrier-protein] synthase II: OXSM (129202646).
Step 2: Acetoacetyl-[acp] <=> (3R)-3-Hydroxybutanoyl-[acyl-carrier protein]. (3R)-3-Hydroxybutanoyl-[acyl-carrier protein] + NADP+ <=> Acetoacetyl-[acp] + NADPH + H+ (R04533, EC 2.3.1.85, 1.1.1.-). Catalysed by fatty acid synthase, animal type: FASN; carbonyl reductase 4 / 3-oxoacyl-[acyl-carrier protein] reductase beta subunit: CBR4 (129206028).
Step 3: (3R)-3-Hydroxybutanoyl-[acyl-carrier protein] <=> But-2-enoyl-[acyl-carrier protein]. (3R)-3-Hydroxybutanoyl-[acyl-carrier protein] <=> But-2-enoyl-[acyl-carrier protein] + H2O (R04428, EC 2.3.1.85, 4.2.1.-). Catalysed by fatty acid synthase, animal type: FASN; 3-hydroxyacyl-thioester dehydratase, animal type: HTD2 (129211320).
Step 4: But-2-enoyl-[acyl-carrier protein] <=> Butyryl-[acp]. Butyryl-[acp] + NADP+ <=> But-2-enoyl-[acyl-carrier protein] + NADPH + H+ (R04430, EC 2.3.1.85, 1.3.1.-). Catalysed by fatty acid synthase, animal type: FASN; mitochondrial enoyl-[acyl-carrier protein] reductase / trans-2-enoyl-CoA reductase: MECR (129195968).
Step 5: Butyryl-[acp] + Malonyl-[acyl-carrier protein] <=> 3-Oxohexanoyl-[acp]. Butyryl-[acp] + Malonyl-[acyl-carrier protein] <=> 3-Oxohexanoyl-[acp] + CO2 + Acyl-carrier protein (R04952, EC 2.3.1.179, 2.3.1.85). Catalysed by fatty acid synthase, animal type: FASN; 3-oxoacyl-[acyl-carrier-protein] synthase II: OXSM.
Step 6: 3-Oxohexanoyl-[acp] <=> (3R)-3-Hydroxyhexanoyl-[acyl-carrier protein]. (3R)-3-Hydroxyhexanoyl-[acyl-carrier protein] + NADP+ <=> 3-Oxohexanoyl-[acp] + NADPH + H+ (R04953, EC 2.3.1.85, 1.1.1.-). Catalysed by fatty acid synthase, animal type: FASN; carbonyl reductase 4 / 3-oxoacyl-[acyl-carrier protein] reductase beta subunit: CBR4.
Step 7: (3R)-3-Hydroxyhexanoyl-[acyl-carrier protein] <=> trans-Hex-2-enoyl-[acp]. (3R)-3-Hydroxyhexanoyl-[acyl-carrier protein] <=> trans-Hex-2-enoyl-[acp] + H2O (R04954, EC 2.3.1.85, 4.2.1.-). Catalysed by fatty acid synthase, animal type: FASN; 3-hydroxyacyl-thioester dehydratase, animal type: HTD2.
Step 8: trans-Hex-2-enoyl-[acp] <=> Hexanoyl-[acp]. Hexanoyl-[acp] + NADP+ <=> trans-Hex-2-enoyl-[acp] + NADPH + H+ (R04956, EC 2.3.1.85, 1.3.1.-). Catalysed by fatty acid synthase, animal type: FASN; mitochondrial enoyl-[acyl-carrier protein] reductase / trans-2-enoyl-CoA reductase: MECR.
Step 9: Hexanoyl-[acp] + Malonyl-[acyl-carrier protein] <=> 3-Oxooctanoyl-[acp]. Hexanoyl-[acp] + Malonyl-[acyl-carrier protein] <=> 3-Oxooctanoyl-[acp] + CO2 + Acyl-carrier protein (R04957, EC 2.3.1.179, 2.3.1.85). Catalysed by fatty acid synthase, animal type: FASN; 3-oxoacyl-[acyl-carrier-protein] synthase II: OXSM.
Step 10: 3-Oxooctanoyl-[acp] <=> (3R)-3-Hydroxyoctanoyl-[acyl-carrier protein]. (3R)-3-Hydroxyoctanoyl-[acyl-carrier protein] + NADP+ <=> 3-Oxooctanoyl-[acp] + NADPH + H+ (R04536, EC 2.3.1.85, 1.1.1.-). Catalysed by fatty acid synthase, animal type: FASN; carbonyl reductase 4 / 3-oxoacyl-[acyl-carrier protein] reductase beta subunit: CBR4.
Step 11: (3R)-3-Hydroxyoctanoyl-[acyl-carrier protein] <=> trans-Oct-2-enoyl-[acp]. (3R)-3-Hydroxyoctanoyl-[acyl-carrier protein] <=> trans-Oct-2-enoyl-[acp] + H2O (R04537, EC 2.3.1.85, 4.2.1.-). Catalysed by fatty acid synthase, animal type: FASN; 3-hydroxyacyl-thioester dehydratase, animal type: HTD2.
Step 12: trans-Oct-2-enoyl-[acp] <=> Octanoyl-[acp]. Octanoyl-[acp] + NADP+ <=> trans-Oct-2-enoyl-[acp] + NADPH + H+ (R04959, EC 2.3.1.85, 1.3.1.-). Catalysed by fatty acid synthase, animal type: FASN; mitochondrial enoyl-[acyl-carrier protein] reductase / trans-2-enoyl-CoA reductase: MECR.
Step 13: Octanoyl-[acp] + Malonyl-[acyl-carrier protein] <=> 3-Oxodecanoyl-[acp]. Octanoyl-[acp] + Malonyl-[acyl-carrier protein] <=> 3-Oxodecanoyl-[acp] + CO2 + Acyl-carrier protein (R04960, EC 2.3.1.179, 2.3.1.85). Catalysed by fatty acid synthase, animal type: FASN; 3-oxoacyl-[acyl-carrier-protein] synthase II: OXSM.
Step 14: 3-Oxodecanoyl-[acp] <=> (3R)-3-Hydroxydecanoyl-[acyl-carrier protein]. (3R)-3-Hydroxydecanoyl-[acyl-carrier protein] + NADP+ <=> 3-Oxodecanoyl-[acp] + NADPH (R04534, EC 2.3.1.85, 1.1.1.-). Catalysed by fatty acid synthase, animal type: FASN; carbonyl reductase 4 / 3-oxoacyl-[acyl-carrier protein] reductase beta subunit: CBR4.
Step 15: (3R)-3-Hydroxydecanoyl-[acyl-carrier protein] <=> trans-Dec-2-enoyl-[acp]. (3R)-3-Hydroxydecanoyl-[acyl-carrier protein] <=> trans-Dec-2-enoyl-[acp] + H2O (R04535, EC 2.3.1.85, 4.2.1.-). Catalysed by fatty acid synthase, animal type: FASN; 3-hydroxyacyl-thioester dehydratase, animal type: HTD2.
Step 16: trans-Dec-2-enoyl-[acp] <=> Decanoyl-[acp]. Decanoyl-[acp] + NADP+ <=> trans-Dec-2-enoyl-[acp] + NADPH + H+ (R04962, EC 2.3.1.85, 1.3.1.-). Catalysed by fatty acid synthase, animal type: FASN; mitochondrial enoyl-[acyl-carrier protein] reductase / trans-2-enoyl-CoA reductase: MECR.
Step 17: Decanoyl-[acp] + Malonyl-[acyl-carrier protein] <=> 3-Oxododecanoyl-[acp]. Decanoyl-[acp] + Malonyl-[acyl-carrier protein] <=> 3-Oxododecanoyl-[acp] + CO2 + Acyl-carrier protein (R04963, EC 2.3.1.179, 2.3.1.85). Catalysed by fatty acid synthase, animal type: FASN; 3-oxoacyl-[acyl-carrier-protein] synthase II: OXSM.
Step 18: 3-Oxododecanoyl-[acp] <=> (3R)-3-Hydroxydodecanoyl-[acyl-carrier protein]. (3R)-3-Hydroxydodecanoyl-[acyl-carrier protein] + NADP+ <=> 3-Oxododecanoyl-[acp] + NADPH + H+ (R04964, EC 2.3.1.85, 1.1.1.-). Catalysed by fatty acid synthase, animal type: FASN; carbonyl reductase 4 / 3-oxoacyl-[acyl-carrier protein] reductase beta subunit: CBR4.
Step 19: (3R)-3-Hydroxydodecanoyl-[acyl-carrier protein] <=> trans-Dodec-2-enoyl-[acp]. (3R)-3-Hydroxydodecanoyl-[acyl-carrier protein] <=> trans-Dodec-2-enoyl-[acp] + H2O (R04965, EC 2.3.1.85, 4.2.1.-). Catalysed by fatty acid synthase, animal type: FASN; 3-hydroxyacyl-thioester dehydratase, animal type: HTD2.
Step 20: trans-Dodec-2-enoyl-[acp] <=> Dodecanoyl-[acyl-carrier protein]. Dodecanoyl-[acyl-carrier protein] + NADP+ <=> trans-Dodec-2-enoyl-[acp] + NADPH + H+ (R04725, EC 2.3.1.85, 1.3.1.-). Catalysed by fatty acid synthase, animal type: FASN; mitochondrial enoyl-[acyl-carrier protein] reductase / trans-2-enoyl-CoA reductase: MECR.
Step 21: Dodecanoyl-[acyl-carrier protein] + Malonyl-[acyl-carrier protein] <=> 3-Oxotetradecanoyl-[acp]. Dodecanoyl-[acyl-carrier protein] + Malonyl-[acyl-carrier protein] <=> 3-Oxotetradecanoyl-[acp] + CO2 + Acyl-carrier protein (R04726, EC 2.3.1.179, 2.3.1.85). Catalysed by fatty acid synthase, animal type: FASN; 3-oxoacyl-[acyl-carrier-protein] synthase II: OXSM.
Step 22: 3-Oxotetradecanoyl-[acp] <=> (3R)-3-Hydroxytetradecanoyl-[acyl-carrier protein]. (3R)-3-Hydroxytetradecanoyl-[acyl-carrier protein] + NADP+ <=> 3-Oxotetradecanoyl-[acp] + NADPH + H+ (R04566, EC 2.3.1.85, 1.1.1.-). Catalysed by fatty acid synthase, animal type: FASN; carbonyl reductase 4 / 3-oxoacyl-[acyl-carrier protein] reductase beta subunit: CBR4.
Step 23: (3R)-3-Hydroxytetradecanoyl-[acyl-carrier protein] <=> trans-Tetradec-2-enoyl-[acp]. (3R)-3-Hydroxytetradecanoyl-[acyl-carrier protein] <=> trans-Tetradec-2-enoyl-[acp] + H2O (R04568, EC 2.3.1.85, 4.2.1.-). Catalysed by fatty acid synthase, animal type: FASN; 3-hydroxyacyl-thioester dehydratase, animal type: HTD2.
Step 24: trans-Tetradec-2-enoyl-[acp] <=> Tetradecanoyl-[acp]. Tetradecanoyl-[acp] + NADP+ <=> trans-Tetradec-2-enoyl-[acp] + NADPH + H+ (R04967, EC 2.3.1.85, 1.3.1.-). Catalysed by fatty acid synthase, animal type: FASN; mitochondrial enoyl-[acyl-carrier protein] reductase / trans-2-enoyl-CoA reductase: MECR.
Step 25: Tetradecanoyl-[acp] + Malonyl-[acyl-carrier protein] <=> 3-Oxohexadecanoyl-[acp]. Tetradecanoyl-[acp] + Malonyl-[acyl-carrier protein] <=> 3-Oxohexadecanoyl-[acp] + CO2 + Acyl-carrier protein (R04968, EC 2.3.1.179, 2.3.1.85). Catalysed by fatty acid synthase, animal type: FASN; 3-oxoacyl-[acyl-carrier-protein] synthase II: OXSM.
Step 26: 3-Oxohexadecanoyl-[acp] <=> (3R)-3-Hydroxypalmitoyl-[acyl-carrier protein]. (3R)-3-Hydroxypalmitoyl-[acyl-carrier protein] + NADP+ <=> 3-Oxohexadecanoyl-[acp] + NADPH + H+ (R04543, EC 2.3.1.85, 1.1.1.-). Catalysed by fatty acid synthase, animal type: FASN; carbonyl reductase 4 / 3-oxoacyl-[acyl-carrier protein] reductase beta subunit: CBR4.
Step 27: (3R)-3-Hydroxypalmitoyl-[acyl-carrier protein] <=> trans-Hexadec-2-enoyl-[acp]. (3R)-3-Hydroxypalmitoyl-[acyl-carrier protein] <=> trans-Hexadec-2-enoyl-[acp] + H2O (R04544, EC 2.3.1.85, 4.2.1.-). Catalysed by fatty acid synthase, animal type: FASN; 3-hydroxyacyl-thioester dehydratase, animal type: HTD2.
Step 28: trans-Hexadec-2-enoyl-[acp] <=> Hexadecanoyl-[acp]. Hexadecanoyl-[acp] + NADP+ <=> trans-Hexadec-2-enoyl-[acp] + NADPH + H+ (R04970, EC 2.3.1.85, 1.3.1.-). Catalysed by fatty acid synthase, animal type: FASN; mitochondrial enoyl-[acyl-carrier protein] reductase / trans-2-enoyl-CoA reductase: MECR.

## beta-Oxidation (module M00087, complete in this genome)
Step 1: Palmitoyl-CoA <=> trans-Hexadec-2-enoyl-CoA. Palmitoyl-CoA + FAD <=> trans-Hexadec-2-enoyl-CoA + FADH2 (R01279, EC 1.3.3.6, 1.3.8.7, 1.3.8.8). Catalysed by acyl-CoA oxidase: ACOX3 (129205690), ACOX1 (129214482); acyl-CoA dehydrogenase: 129197047, ACADM (129209503); long-chain-acyl-CoA dehydrogenase: ACADL (129207977).
Step 2: trans-Hexadec-2-enoyl-CoA <=> (S)-3-Hydroxyhexadecanoyl-CoA. (S)-3-Hydroxyhexadecanoyl-CoA <=> trans-Hexadec-2-enoyl-CoA + H2O (R04738, EC 4.2.1.17). Catalysed by enoyl-CoA hydratase: ECHS1 (129208808); enoyl-CoA hydratase / 3-hydroxyacyl-CoA dehydrogenase / 3,2-trans-enoyl-CoA isomerase: EHHADH (129209875); enoyl-CoA hydratase / long-chain 3-hydroxyacyl-CoA dehydrogenase: HADHA (129204710).
Step 3: (S)-3-Hydroxyhexadecanoyl-CoA <=> 3-Oxopalmitoyl-CoA. (S)-3-Hydroxyhexadecanoyl-CoA + NAD+ <=> 3-Oxopalmitoyl-CoA + NADH + H+ (R04737, EC 1.1.1.211, 1.1.1.35). Catalysed by 3-hydroxyacyl-CoA dehydrogenase: HADH (129206037); enoyl-CoA hydratase / 3-hydroxyacyl-CoA dehydrogenase / 3,2-trans-enoyl-CoA isomerase: EHHADH; enoyl-CoA hydratase / long-chain 3-hydroxyacyl-CoA dehydrogenase: HADHA.
Step 4: 3-Oxopalmitoyl-CoA <=> Tetradecanoyl-CoA + Acetyl-CoA. Tetradecanoyl-CoA + Acetyl-CoA <=> CoA + 3-Oxopalmitoyl-CoA (R03991, EC 2.3.1.16). Catalysed by acetyl-CoA acyltransferase 2: ACAA2 (129199670); acetyl-CoA acyltransferase: HADHB (129204733); acetyl-CoA acyltransferase 1: ACAA1 (129202702).
Step 5: Tetradecanoyl-CoA <=> trans-Tetradec-2-enoyl-CoA. Tetradecanoyl-CoA + FAD <=> trans-Tetradec-2-enoyl-CoA + FADH2 (R03990, EC 1.3.3.6, 1.3.8.7, 1.3.8.8). Catalysed by acyl-CoA oxidase: ACOX3, ACOX1; acyl-CoA dehydrogenase: 129197047, ACADM; long-chain-acyl-CoA dehydrogenase: ACADL.
Step 6: trans-Tetradec-2-enoyl-CoA <=> (S)-3-Hydroxytetradecanoyl-CoA. (S)-3-Hydroxytetradecanoyl-CoA <=> trans-Tetradec-2-enoyl-CoA + H2O (R04740, EC 4.2.1.17). Catalysed by enoyl-CoA hydratase: ECHS1; enoyl-CoA hydratase / 3-hydroxyacyl-CoA dehydrogenase / 3,2-trans-enoyl-CoA isomerase: EHHADH; enoyl-CoA hydratase / long-chain 3-hydroxyacyl-CoA dehydrogenase: HADHA.
Step 7: (S)-3-Hydroxytetradecanoyl-CoA <=> 3-Oxotetradecanoyl-CoA. (S)-3-Hydroxytetradecanoyl-CoA + NAD+ <=> 3-Oxotetradecanoyl-CoA + NADH (R04739, EC 1.1.1.211, 1.1.1.35). Catalysed by 3-hydroxyacyl-CoA dehydrogenase: HADH; enoyl-CoA hydratase / 3-hydroxyacyl-CoA dehydrogenase / 3,2-trans-enoyl-CoA isomerase: EHHADH; enoyl-CoA hydratase / long-chain 3-hydroxyacyl-CoA dehydrogenase: HADHA.
Step 8: 3-Oxotetradecanoyl-CoA <=> Lauroyl-CoA + Acetyl-CoA. Lauroyl-CoA + Acetyl-CoA <=> CoA + 3-Oxotetradecanoyl-CoA (R03858, EC 2.3.1.16). Catalysed by acetyl-CoA acyltransferase 2: ACAA2; acetyl-CoA acyltransferase: HADHB; acetyl-CoA acyltransferase 1: ACAA1.
Step 9: Lauroyl-CoA <=> 2-trans-Dodecenoyl-CoA. Lauroyl-CoA + FAD <=> 2-trans-Dodecenoyl-CoA + FADH2 (R03857, EC 1.3.3.6, 1.3.8.7, 1.3.8.8). Catalysed by acyl-CoA oxidase: ACOX3, ACOX1; acyl-CoA dehydrogenase: 129197047, ACADM; long-chain-acyl-CoA dehydrogenase: ACADL.
Step 10: 2-trans-Dodecenoyl-CoA <=> (S)-3-Hydroxydodecanoyl-CoA. (S)-3-Hydroxydodecanoyl-CoA <=> 2-trans-Dodecenoyl-CoA + H2O (R04170, EC 4.2.1.17). Catalysed by enoyl-CoA hydratase: ECHS1; enoyl-CoA hydratase / 3-hydroxyacyl-CoA dehydrogenase / 3,2-trans-enoyl-CoA isomerase: EHHADH; enoyl-CoA hydratase / long-chain 3-hydroxyacyl-CoA dehydrogenase: HADHA.
Step 11: (S)-3-Hydroxydodecanoyl-CoA <=> 3-Oxododecanoyl-CoA. (S)-3-Hydroxydodecanoyl-CoA + NAD+ <=> 3-Oxododecanoyl-CoA + NADH + H+ (R04741, EC 1.1.1.211, 1.1.1.35). Catalysed by 3-hydroxyacyl-CoA dehydrogenase: HADH; enoyl-CoA hydratase / 3-hydroxyacyl-CoA dehydrogenase / 3,2-trans-enoyl-CoA isomerase: EHHADH; enoyl-CoA hydratase / long-chain 3-hydroxyacyl-CoA dehydrogenase: HADHA.
Step 12: 3-Oxododecanoyl-CoA <=> Decanoyl-CoA + Acetyl-CoA. Decanoyl-CoA + Acetyl-CoA <=> CoA + 3-Oxododecanoyl-CoA (R04742, EC 2.3.1.16). Catalysed by acetyl-CoA acyltransferase 2: ACAA2; acetyl-CoA acyltransferase: HADHB; acetyl-CoA acyltransferase 1: ACAA1.
Step 13: Decanoyl-CoA <=> trans-Dec-2-enoyl-CoA. Decanoyl-CoA + FAD <=> trans-Dec-2-enoyl-CoA + FADH2 (R04754, EC 1.3.3.6, 1.3.8.7, 1.3.8.8). Catalysed by acyl-CoA oxidase: ACOX3, ACOX1; acyl-CoA dehydrogenase: 129197047, ACADM; long-chain-acyl-CoA dehydrogenase: ACADL.
Step 14: trans-Dec-2-enoyl-CoA <=> (S)-Hydroxydecanoyl-CoA. (S)-Hydroxydecanoyl-CoA <=> trans-Dec-2-enoyl-CoA + H2O (R04744, EC 4.2.1.17). Catalysed by enoyl-CoA hydratase: ECHS1; enoyl-CoA hydratase / 3-hydroxyacyl-CoA dehydrogenase / 3,2-trans-enoyl-CoA isomerase: EHHADH; enoyl-CoA hydratase / long-chain 3-hydroxyacyl-CoA dehydrogenase: HADHA.
Step 15: (S)-Hydroxydecanoyl-CoA <=> 3-Oxodecanoyl-CoA. (S)-Hydroxydecanoyl-CoA + NAD+ <=> 3-Oxodecanoyl-CoA + NADH + H+ (R04743, EC 1.1.1.211, 1.1.1.35). Catalysed by 3-hydroxyacyl-CoA dehydrogenase: HADH; enoyl-CoA hydratase / 3-hydroxyacyl-CoA dehydrogenase / 3,2-trans-enoyl-CoA isomerase: EHHADH; enoyl-CoA hydratase / long-chain 3-hydroxyacyl-CoA dehydrogenase: HADHA.
Step 16: 3-Oxodecanoyl-CoA <=> Octanoyl-CoA + Acetyl-CoA. Octanoyl-CoA + Acetyl-CoA <=> CoA + 3-Oxodecanoyl-CoA (R03778, EC 2.3.1.16). Catalysed by acetyl-CoA acyltransferase 2: ACAA2; acetyl-CoA acyltransferase: HADHB; acetyl-CoA acyltransferase 1: ACAA1.
Step 17: Octanoyl-CoA <=> trans-Oct-2-enoyl-CoA. Octanoyl-CoA + FAD <=> trans-Oct-2-enoyl-CoA + FADH2 (R03777, EC 1.3.3.6, 1.3.8.7, 1.3.8.8). Catalysed by acyl-CoA oxidase: ACOX3, ACOX1; acyl-CoA dehydrogenase: 129197047, ACADM; long-chain-acyl-CoA dehydrogenase: ACADL.
Step 18: trans-Oct-2-enoyl-CoA <=> (S)-3-Hydroxyoctanoyl-CoA. (S)-3-Hydroxyoctanoyl-CoA <=> trans-Oct-2-enoyl-CoA + H2O (R04746, EC 4.2.1.17). Catalysed by enoyl-CoA hydratase: ECHS1; enoyl-CoA hydratase / 3-hydroxyacyl-CoA dehydrogenase / 3,2-trans-enoyl-CoA isomerase: EHHADH; enoyl-CoA hydratase / long-chain 3-hydroxyacyl-CoA dehydrogenase: HADHA.
Step 19: (S)-3-Hydroxyoctanoyl-CoA <=> 3-Oxooctanoyl-CoA. (S)-3-Hydroxyoctanoyl-CoA + NAD+ <=> 3-Oxooctanoyl-CoA + NADH + H+ (R04745, EC 1.1.1.211, 1.1.1.35). Catalysed by 3-hydroxyacyl-CoA dehydrogenase: HADH; enoyl-CoA hydratase / 3-hydroxyacyl-CoA dehydrogenase / 3,2-trans-enoyl-CoA isomerase: EHHADH; enoyl-CoA hydratase / long-chain 3-hydroxyacyl-CoA dehydrogenase: HADHA.
Step 20: 3-Oxooctanoyl-CoA <=> Hexanoyl-CoA + Acetyl-CoA. Hexanoyl-CoA + Acetyl-CoA <=> CoA + 3-Oxooctanoyl-CoA (R04747, EC 2.3.1.16). Catalysed by acetyl-CoA acyltransferase 2: ACAA2; acetyl-CoA acyltransferase: HADHB; acetyl-CoA acyltransferase 1: ACAA1.
Step 21: Hexanoyl-CoA <=> trans-Hex-2-enoyl-CoA. Hexanoyl-CoA + FAD <=> trans-Hex-2-enoyl-CoA + FADH2 (R04751, EC 1.3.3.6, 1.3.8.1, 1.3.8.5, 1.3.8.7, 1.3.8.8). Catalysed by acyl-CoA oxidase: ACOX3, ACOX1; butyryl-CoA dehydrogenase: ACADS (129213865); acyl-CoA dehydrogenase: 129197047, ACADM; long-chain-acyl-CoA dehydrogenase: ACADL; short-chain 2-methylacyl-CoA dehydrogenase: ACADSB (129208468).
Step 22: trans-Hex-2-enoyl-CoA <=> (S)-Hydroxyhexanoyl-CoA. (S)-Hydroxyhexanoyl-CoA <=> trans-Hex-2-enoyl-CoA + H2O (R04749, EC 4.2.1.17). Catalysed by enoyl-CoA hydratase: ECHS1; enoyl-CoA hydratase / 3-hydroxyacyl-CoA dehydrogenase / 3,2-trans-enoyl-CoA isomerase: EHHADH; enoyl-CoA hydratase / long-chain 3-hydroxyacyl-CoA dehydrogenase: HADHA.
Step 23: (S)-Hydroxyhexanoyl-CoA <=> 3-Oxohexanoyl-CoA. (S)-Hydroxyhexanoyl-CoA + NAD+ <=> 3-Oxohexanoyl-CoA + NADH + H+ (R04748, EC 1.1.1.211, 1.1.1.35). Catalysed by 3-hydroxyacyl-CoA dehydrogenase: HADH; enoyl-CoA hydratase / 3-hydroxyacyl-CoA dehydrogenase / 3,2-trans-enoyl-CoA isomerase: EHHADH; enoyl-CoA hydratase / long-chain 3-hydroxyacyl-CoA dehydrogenase: HADHA.
Step 24: 3-Oxohexanoyl-CoA <=> Butanoyl-CoA + Acetyl-CoA. Acetyl-CoA + Butanoyl-CoA <=> CoA + 3-Oxohexanoyl-CoA (R01177, EC 2.3.1.16, 2.3.1.9). Catalysed by acetyl-CoA C-acetyltransferase: ACAT1 (129198902), ACAT2 (129204380); acetyl-CoA acyltransferase 2: ACAA2; acetyl-CoA acyltransferase: HADHB; acetyl-CoA acyltransferase 1: ACAA1.
Step 25: Butanoyl-CoA <=> Crotonoyl-CoA. Butanoyl-CoA + FAD <=> FADH2 + Crotonoyl-CoA (R01175, EC 1.3.3.6, 1.3.8.1, 1.3.8.7). Catalysed by acyl-CoA oxidase: ACOX3, ACOX1; butyryl-CoA dehydrogenase: ACADS; acyl-CoA dehydrogenase: 129197047, ACADM; short-chain 2-methylacyl-CoA dehydrogenase: ACADSB.
Step 26: Crotonoyl-CoA <=> (S)-3-Hydroxybutanoyl-CoA. (S)-3-Hydroxybutanoyl-CoA <=> Crotonoyl-CoA + H2O (R03026, EC 4.2.1.17). Catalysed by enoyl-CoA hydratase: ECHS1; enoyl-CoA hydratase / 3-hydroxyacyl-CoA dehydrogenase / 3,2-trans-enoyl-CoA isomerase: EHHADH; enoyl-CoA hydratase / long-chain 3-hydroxyacyl-CoA dehydrogenase: HADHA.
Step 27: (S)-3-Hydroxybutanoyl-CoA <=> Acetoacetyl-CoA. (S)-3-Hydroxybutanoyl-CoA + NAD+ <=> Acetoacetyl-CoA + NADH + H+ (R01975, EC 1.1.1.35). Catalysed by 3-hydroxyacyl-CoA dehydrogenase: HADH; enoyl-CoA hydratase / 3-hydroxyacyl-CoA dehydrogenase / 3,2-trans-enoyl-CoA isomerase: EHHADH.
Step 28: Acetoacetyl-CoA <=> Acetyl-CoA. 2 Acetyl-CoA <=> CoA + Acetoacetyl-CoA (R00238, EC 2.3.1.16, 2.3.1.9). Catalysed by acetyl-CoA C-acetyltransferase: ACAT1, ACAT2; acetyl-CoA acyltransferase 2: ACAA2; acetyl-CoA acyltransferase: HADHB; acetyl-CoA acyltransferase 1: ACAA1.

## Fatty acid elongation in mitochondria (module M00085, complete in this genome)
Step 1: Acyl-CoA + Acetyl-CoA => 3-Oxoacyl-CoA. Acyl-CoA + Acetyl-CoA <=> CoA + 3-Oxoacyl-CoA (R00391, EC 2.3.1.16). Catalysed by acetyl-CoA acyltransferase 2: ACAA2; acetyl-CoA acyltransferase: HADHB.
Step 2: 3-Oxoacyl-CoA => (3S)-3-Hydroxyacyl-CoA. (3S)-3-Hydroxyacyl-CoA + NAD+ <=> 3-Oxoacyl-CoA + NADH + H+ (R01778, EC 1.1.1.211, 1.1.1.35). Catalysed by 3-hydroxyacyl-CoA dehydrogenase: HADH; enoyl-CoA hydratase / long-chain 3-hydroxyacyl-CoA dehydrogenase: HADHA.
Step 3: (3S)-3-Hydroxyacyl-CoA => trans-2,3-Dehydroacyl-CoA. (3S)-3-Hydroxyacyl-CoA <=> trans-2,3-Dehydroacyl-CoA + H2O (R02685, EC 4.2.1.17). Catalysed by enoyl-CoA hydratase: ECHS1; enoyl-CoA hydratase / long-chain 3-hydroxyacyl-CoA dehydrogenase: HADHA.
Step 4: trans-2,3-Dehydroacyl-CoA => Acyl-CoA. Acyl-CoA + NADP+ <=> trans-2,3-Dehydroacyl-CoA + NADPH + H+ (R07162, EC 1.3.1.38). Catalysed by mitochondrial enoyl-[acyl-carrier protein] reductase / trans-2-enoyl-CoA reductase: MECR.
Step 5: From the substrate of step 1: Butanoyl-CoA + Acetyl-CoA <=> 3-Oxohexanoyl-CoA. Reaction R01177 (ACAT1, ACAT2, ACAA2, HADHB, ACAA1), as in step 24 of module M00087.
Step 6: 3-Oxohexanoyl-CoA <=> (S)-Hydroxyhexanoyl-CoA. Reaction R04748 (HADH, EHHADH, HADHA), as in step 23 of module M00087.
Step 7: (S)-Hydroxyhexanoyl-CoA <=> trans-Hex-2-enoyl-CoA. Reaction R04749 (ECHS1, EHHADH, HADHA), as in step 22 of module M00087.
Step 8: trans-Hex-2-enoyl-CoA <=> Hexanoyl-CoA. trans-Hex-2-enoyl-CoA + NADPH + H+ <=> Hexanoyl-CoA + NADP+ (R06985, EC 1.3.1.38). Catalysed by mitochondrial enoyl-[acyl-carrier protein] reductase / trans-2-enoyl-CoA reductase: MECR.
Step 9: Hexanoyl-CoA + Acetyl-CoA <=> 3-Oxooctanoyl-CoA. Reaction R04747 (ACAA2, HADHB, ACAA1), as in step 20 of module M00087.
Step 10: 3-Oxooctanoyl-CoA <=> (S)-3-Hydroxyoctanoyl-CoA. Reaction R04745 (HADH, EHHADH, HADHA), as in step 19 of module M00087.
Step 11: (S)-3-Hydroxyoctanoyl-CoA <=> trans-Oct-2-enoyl-CoA. Reaction R04746 (ECHS1, EHHADH, HADHA), as in step 18 of module M00087.
Step 12: trans-Oct-2-enoyl-CoA <=> Octanoyl-CoA. Octanoyl-CoA + NADP+ <=> trans-Oct-2-enoyl-CoA + NADPH + H+ (R03776, EC 1.3.1.38). Catalysed by mitochondrial enoyl-[acyl-carrier protein] reductase / trans-2-enoyl-CoA reductase: MECR.
Step 13: Octanoyl-CoA + Acetyl-CoA <=> 3-Oxodecanoyl-CoA. Reaction R03778 (ACAA2, HADHB, ACAA1), as in step 16 of module M00087.
Step 14: 3-Oxodecanoyl-CoA <=> (S)-Hydroxydecanoyl-CoA. Reaction R04743 (HADH, EHHADH, HADHA), as in step 15 of module M00087.
Step 15: (S)-Hydroxydecanoyl-CoA <=> trans-Dec-2-enoyl-CoA. Reaction R04744 (ECHS1, EHHADH, HADHA), as in step 14 of module M00087.
Step 16: trans-Dec-2-enoyl-CoA <=> Decanoyl-CoA. Decanoyl-CoA + NADP+ <=> trans-Dec-2-enoyl-CoA + NADPH + H+ (R04753, EC 1.3.1.38). Catalysed by mitochondrial enoyl-[acyl-carrier protein] reductase / trans-2-enoyl-CoA reductase: MECR.
Step 17: Decanoyl-CoA + Acetyl-CoA <=> 3-Oxododecanoyl-CoA. Reaction R04742 (ACAA2, HADHB, ACAA1), as in step 12 of module M00087.
Step 18: 3-Oxododecanoyl-CoA <=> (S)-3-Hydroxydodecanoyl-CoA. Reaction R04741 (HADH, EHHADH, HADHA), as in step 11 of module M00087.
Step 19: (S)-3-Hydroxydodecanoyl-CoA <=> 2-trans-Dodecenoyl-CoA. Reaction R04170 (ECHS1, EHHADH, HADHA), as in step 10 of module M00087.
Step 20: 2-trans-Dodecenoyl-CoA <=> Lauroyl-CoA. Lauroyl-CoA + NADP+ <=> 2-trans-Dodecenoyl-CoA + NADPH + H+ (R03856, EC 1.3.1.38). Catalysed by mitochondrial enoyl-[acyl-carrier protein] reductase / trans-2-enoyl-CoA reductase: MECR.
Step 21: Lauroyl-CoA + Acetyl-CoA <=> 3-Oxotetradecanoyl-CoA. Reaction R03858 (ACAA2, HADHB, ACAA1), as in step 8 of module M00087.
Step 22: 3-Oxotetradecanoyl-CoA <=> (S)-3-Hydroxytetradecanoyl-CoA. Reaction R04739 (HADH, EHHADH, HADHA), as in step 7 of module M00087.
Step 23: (S)-3-Hydroxytetradecanoyl-CoA <=> trans-Tetradec-2-enoyl-CoA. Reaction R04740 (ECHS1, EHHADH, HADHA), as in step 6 of module M00087.
Step 24: trans-Tetradec-2-enoyl-CoA <=> Tetradecanoyl-CoA. Tetradecanoyl-CoA + NADP+ <=> trans-Tetradec-2-enoyl-CoA + NADPH + H+ (R03989, EC 1.3.1.38). Catalysed by mitochondrial enoyl-[acyl-carrier protein] reductase / trans-2-enoyl-CoA reductase: MECR.
Step 25: Tetradecanoyl-CoA + Acetyl-CoA <=> 3-Oxopalmitoyl-CoA. Reaction R03991 (ACAA2, HADHB, ACAA1), as in step 4 of module M00087.
Step 26: 3-Oxopalmitoyl-CoA <=> (S)-3-Hydroxyhexadecanoyl-CoA. Reaction R04737 (HADH, EHHADH, HADHA), as in step 3 of module M00087.
Step 27: (S)-3-Hydroxyhexadecanoyl-CoA <=> trans-Hexadec-2-enoyl-CoA. Reaction R04738 (ECHS1, EHHADH, HADHA), as in step 2 of module M00087.
Step 28: trans-Hexadec-2-enoyl-CoA <=> Palmitoyl-CoA. Palmitoyl-CoA + NADP+ <=> trans-Hexadec-2-enoyl-CoA + NADPH + H+ (R01278, EC 1.3.1.38). Catalysed by mitochondrial enoyl-[acyl-carrier protein] reductase / trans-2-enoyl-CoA reductase: MECR.

## Glycolysis (Embden-Meyerhof pathway), glucose => pyruvate (module M00001, complete in this genome)
Step 1: alpha-D-Glucose <=> alpha-D-Glucose 6-phosphate. ATP + alpha-D-Glucose <=> ADP + alpha-D-Glucose 6-phosphate (R01786, EC 2.7.1.1, 2.7.1.2). Catalysed by hexokinase: HK2 (129196622), HK1 (129208540), 129208990, HK3 (129212886); glucokinase: GCK (129200927). Alternatively: alpha-D-Glucose + ADP <=> alpha-D-Glucose 6-phosphate + AMP (R09085, EC 2.7.1.147). Catalysed by ADP-dependent glucokinase: ADPGK (129210491).
Step 2: alpha-D-Glucose 6-phosphate <=> D-Fructose 6-phosphate (R13199, EC 5.3.1.9). Catalysed by glucose-6-phosphate isomerase: GPI (129212281).
Step 3: D-Fructose 6-phosphate <=> D-Fructose 1,6-bisphosphate. ATP + D-Fructose 6-phosphate <=> ADP + D-Fructose 1,6-bisphosphate (R00756, EC 2.7.1.11). Catalysed by 6-phosphofructokinase 1: PFKM (129198014), PFKP (129202499), PFKL (129209898).
Step 4: D-Fructose 1,6-bisphosphate <=> Glycerone phosphate + D-Glyceraldehyde 3-phosphate (R01068, EC 4.1.2.13). Catalysed by fructose-bisphosphate aldolase, class I: ALDOA (129199008), ALDOB (129199597), ALDOC (129214995).
Step 5: Glycerone phosphate <=> D-Glyceraldehyde 3-phosphate. D-Glyceraldehyde 3-phosphate <=> Glycerone phosphate (R01015, EC 5.3.1.1). Catalysed by triosephosphate isomerase (TIM): TPI1 (129201518).
Step 6: D-Glyceraldehyde 3-phosphate <=> 3-Phospho-D-glyceroyl phosphate. D-Glyceraldehyde 3-phosphate + Orthophosphate + NAD+ <=> 3-Phospho-D-glyceroyl phosphate + NADH + H+ (R01061, EC 1.2.1.12). Catalysed by glyceraldehyde 3-phosphate dehydrogenase (phosphorylating): GAPDH (129205860).
Step 7: 3-Phospho-D-glyceroyl phosphate <=> 3-Phospho-D-glycerate. ATP + 3-Phospho-D-glycerate <=> ADP + 3-Phospho-D-glyceroyl phosphate (R01512, EC 2.7.2.3). Catalysed by phosphoglycerate kinase: 129211709.
Step 8: 3-Phospho-D-glycerate <=> 2-Phospho-D-glycerate. 2-Phospho-D-glycerate <=> 3-Phospho-D-glycerate (R01518, EC 5.4.2.11). Catalysed by 2,3-bisphosphoglycerate-dependent phosphoglycerate mutase: PGAM1 (129208643); bisphosphoglycerate/phosphoglycerate mutase: BPGM (129201876).
Step 9: 2-Phospho-D-glycerate <=> Phosphoenolpyruvate. 2-Phospho-D-glycerate <=> Phosphoenolpyruvate + H2O (R00658, EC 4.2.1.11). Catalysed by enolase 1/2/3: ENO2 (129201567), ENO1 (129215755); enolase 4: ENO4 (129208933).
Step 10: Phosphoenolpyruvate <=> Pyruvate. ATP + Pyruvate <=> ADP + Phosphoenolpyruvate (R00200, EC 2.7.1.40). Catalysed by pyruvate kinase: PKM (129210720).

## Deoxyribonucleotide biosynthesis, ADP/GDP/CDP/UDP => dATP/dGTP/dCTP/dUTP (module M00053, complete in this genome)
Step 1: ADP <=> dADP. dADP + Thioredoxin disulfide + H2O <=> Thioredoxin + ADP (R02017, EC 1.17.4.1). Catalysed by ribonucleoside-diphosphate reductase subunit M1: RRM1 (129201916); ribonucleoside-diphosphate reductase subunit M2: RRM2B (129203190), RRM2 (129205326).
Step 2: dADP <=> dATP. ATP + dADP <=> ADP + dATP (R01137, EC 2.7.4.6). Catalysed by nucleoside-diphosphate kinase: NME7 (129210509), NME4 (129213476), 129214694.
Step 3: New starting compound: GDP <=> dGDP. dGDP + Thioredoxin disulfide + H2O <=> GDP + Thioredoxin (R02019, EC 1.17.4.1). Catalysed by ribonucleoside-diphosphate reductase subunit M1: RRM1; ribonucleoside-diphosphate reductase subunit M2: RRM2B, RRM2.
Step 4: dGDP <=> dGTP. ATP + dGDP <=> ADP + dGTP (R01857, EC 2.7.4.6). Catalysed by nucleoside-diphosphate kinase: NME7, NME4, 129214694.
Step 5: New starting compound: CDP <=> dCDP. dCDP + Thioredoxin disulfide + H2O <=> Thioredoxin + CDP (R02024, EC 1.17.4.1). Catalysed by ribonucleoside-diphosphate reductase subunit M1: RRM1; ribonucleoside-diphosphate reductase subunit M2: RRM2B, RRM2.
Step 6: dCDP <=> dCTP. ATP + dCDP <=> ADP + dCTP (R02326, EC 2.7.4.6). Catalysed by nucleoside-diphosphate kinase: NME7, NME4, 129214694.
Step 7: New starting compound: UDP <=> dUDP. dUDP + Thioredoxin disulfide + H2O <=> Thioredoxin + UDP (R02018, EC 1.17.4.1). Catalysed by ribonucleoside-diphosphate reductase subunit M1: RRM1; ribonucleoside-diphosphate reductase subunit M2: RRM2B, RRM2.
Step 8: dUDP <=> dUTP. ATP + dUDP <=> ADP + dUTP (R02331, EC 2.7.4.6). Catalysed by nucleoside-diphosphate kinase: NME7, NME4, 129214694.

## Citrate cycle, first carbon oxidation, oxaloacetate => 2-oxoglutarate (module M00010, complete in this genome)
Step 1: Oxaloacetate + Acetyl-CoA <=> Citrate. Citrate + CoA <=> Acetyl-CoA + H2O + Oxaloacetate (R00351, EC 2.3.3.1). Catalysed by citrate synthase: CS (129198148).
Step 2: Citrate <=> Isocitrate. Citrate <=> cis-Aconitate + H2O (R01325, EC 4.2.1.3). Catalysed by aconitate hydratase: ACO1 (129199147), ACO2 (129201811). Then: Isocitrate <=> cis-Aconitate + H2O (R01900, EC 4.2.1.3). Catalysed by aconitate hydratase: ACO1, ACO2. Alternatively: Citrate <=> Isocitrate (R01324, EC 4.2.1.3). Catalysed by aconitate hydratase: ACO1, ACO2.
Step 3: Isocitrate <=> 2-Oxoglutarate. Isocitrate + NADP+ <=> Oxalosuccinate + NADPH + H+ (R01899, EC 1.1.1.42). Catalysed by isocitrate dehydrogenase: IDH1 (129208306), IDH2 (129210566). Then: Oxalosuccinate <=> 2-Oxoglutarate + CO2 (R00268, EC 1.1.1.42). Catalysed by isocitrate dehydrogenase: IDH1, IDH2. Alternatively: Isocitrate + NADP+ <=> 2-Oxoglutarate + CO2 + NADPH + H+ (R00267, EC 1.1.1.42). Catalysed by isocitrate dehydrogenase: IDH1, IDH2. Alternatively: Isocitrate + NAD+ <=> 2-Oxoglutarate + CO2 + NADH + H+ (R00709, EC 1.1.1.41). Catalysed by isocitrate dehydrogenase (NAD+): IDH3G (129198956), IDH3B (129206175), IDH3A (129210508).

## Gluconeogenesis, oxaloacetate => fructose-6P (module M00003, complete in this genome)
Step 1: Oxaloacetate <=> Phosphoenolpyruvate. GTP + Oxaloacetate <=> GDP + Phosphoenolpyruvate + CO2 (R00431, EC 4.1.1.32). Catalysed by phosphoenolpyruvate carboxykinase (GTP): PCK1 (129214435). Alternatively: ITP + Oxaloacetate <=> IDP + Phosphoenolpyruvate + CO2 (R00726, EC 4.1.1.32). Catalysed by phosphoenolpyruvate carboxykinase (GTP): PCK1.
Step 2: Phosphoenolpyruvate <=> 2-Phospho-D-glycerate. Reaction R00658 (ENO2, ENO1, ENO4), as in step 9 of module M00001.
Step 3: 2-Phospho-D-glycerate <=> 3-Phospho-D-glycerate. Reaction R01518 (PGAM1, BPGM), as in step 8 of module M00001.
Step 4: 3-Phospho-D-glycerate <=> 3-Phospho-D-glyceroyl phosphate. Reaction R01512 (129211709), as in step 7 of module M00001.
Step 5: 3-Phospho-D-glyceroyl phosphate <=> D-Glyceraldehyde 3-phosphate. Reaction R01061 (GAPDH), as in step 6 of module M00001.
Step 6: D-Glyceraldehyde 3-phosphate <=> Glycerone phosphate. Reaction R01015 (TPI1), as in step 5 of module M00001.
Step 7: Glycerone phosphate + D-Glyceraldehyde 3-phosphate <=> D-Fructose 1,6-bisphosphate. Reaction R01068 (ALDOA, ALDOB, ALDOC), as in step 4 of module M00001.
Step 8: D-Fructose 1,6-bisphosphate <=> D-Fructose 6-phosphate. Reaction R00762.

## N-glycan biosynthesis, complex type (module M00075, complete in this genome)
Step 1: (GlcNAc)3 (Man)5 (Asn)1 <=> (GlcNAc)3 (Man)3 (Asn)1. G00013 + 2 H2O <=> G00014 + 2 alpha-D-Mannose (R05984, EC 3.2.1.114). Catalysed by alpha-mannosidase II: MAN2A1 (129199866), MAN2A2 (129210615).
Step 2: (GlcNAc)3 (Man)3 (Asn)1 <=> (GlcNAc)4 (Man)3 (Asn)1. UDP-N-acetyl-D-glucosamine + G00014 <=> UDP + G00015 (R05985, EC 2.4.1.143). Catalysed by alpha-1,6-mannosyl-glycoprotein beta-1,2-N-acetylglucosaminyltransferase: MGAT2 (129207572).
Step 3: (GlcNAc)4 (Man)3 (Asn)1 <=> (GlcNAc)5 (Man)3 (Asn)1. UDP-N-acetyl-D-glucosamine + G00015 <=> UDP + G00019 (R05986, EC 2.4.1.144). Catalysed by beta-1,4-mannosyl-glycoprotein beta-1,4-N-acetylglucosaminyltransferase: MGAT3 (129196645).
Step 4: From the product of step 2: (GlcNAc)4 (Man)3 (Asn)1 <=> (GlcNAc)5 (Man)3 (Asn)1. UDP-N-acetyl-D-glucosamine + G00015 <=> UDP + G00020 (R05987, EC 2.4.1.145). Catalysed by alpha-1,3-mannosylglycoprotein beta-1,4-N-acetylglucosaminyltransferase A/B: MGAT4A (129203476), MGAT4D (129205883), MGAT4B (129212744).
Step 5: (GlcNAc)5 (Man)3 (Asn)1 <=> (GlcNAc)6 (Man)3 (Asn)1. UDP-N-acetyl-D-glucosamine + G00020 <=> UDP + G00021 (R05991, EC 2.4.1.155). Catalysed by alpha-1,3(6)-mannosylglycoprotein beta-1,6-N-acetyl-glucosaminyltransferase: MGAT5 (129207967); mannosyl alpha-1,6-glycoprotein beta-1,6-N-acetyl-glucosaminyltransferase, isozyme B: MGAT5B (129214673).
Step 6: (GlcNAc)6 (Man)3 (Asn)1 <=> (GlcNAc)7 (Man)3 (Asn)1. UDP-N-acetyl-D-glucosamine + G00021 <=> UDP + G00022 (R05992, EC 2.4.1.201). Catalysed by alpha-1,3-mannosylglycoprotein beta-1,4-N-acetylglucosaminyltransferase C: 129196279, MGAT4C (129212154).
Step 7: From the product of step 2: (GlcNAc)4 (Man)3 (Asn)1 <=> Core fucose. GDP-L-fucose + G00015 <=> GDP + Core fucose (R05988, EC 2.4.1.68). Catalysed by glycoprotein 6-alpha-L-fucosyltransferase: FUT8 (129207170).
